Fatty acid metabolism - Alteromonas mediterranea MED64
KEGG pathway amag01212
Organism: Alteromonas mediterranea MED64 (Prokaryotes > Bacteria > other Gammaproteobacteria > Alteromonas)
Derived from the reference map by orthology, which does not show that the pathway is active here.
Class: Pathway map

## Fatty acid biosynthesis, elongation (module M00083, complete in this genome)
(1) Acetyl-[acyl-carrier protein] + Malonyl-[acyl-carrier protein] => Acetoacetyl-[acp]. Acetyl-[acyl-carrier protein] + Malonyl-[acyl-carrier protein] <=> Acetoacetyl-[acp] + CO2 + Acyl-carrier protein (R04355, EC 2.3.1.179, 2.3.1.41). Catalysed by 3-oxoacyl-[acyl-carrier-protein] synthase I: I533_11940; 3-oxoacyl-[acyl-carrier-protein] synthase II: I533_08335.
(2) Acetoacetyl-[acp] => (3R)-3-Hydroxybutanoyl-[acyl-carrier protein]. (3R)-3-Hydroxybutanoyl-[acyl-carrier protein] + NADP+ <=> Acetoacetyl-[acp] + NADPH + H+ (R04533, EC 1.1.1.100). Catalysed by 3-oxoacyl-[acyl-carrier protein] reductase: I533_04885, I533_08325.
(3) (3R)-3-Hydroxybutanoyl-[acyl-carrier protein] => But-2-enoyl-[acyl-carrier protein]. (3R)-3-Hydroxybutanoyl-[acyl-carrier protein] <=> But-2-enoyl-[acyl-carrier protein] + H2O (R04428, EC 4.2.1.59). Catalysed by 3-hydroxyacyl-[acyl-carrier protein] dehydratase / trans-2-decenoyl-[acyl-carrier protein] isomerase: I533_10005; 3-hydroxyacyl-[acyl-carrier-protein] dehydratase: fabZ (I533_04610).
(4) But-2-enoyl-[acyl-carrier protein] => Butyryl-[acp]. Butyryl-[acp] + NAD+ <=> But-2-enoyl-[acyl-carrier protein] + NADH + H+ (R04429, EC 1.3.1.9). Catalysed by enoyl-[acyl-carrier protein] reductase / trans-2-enoyl-CoA reductase (NAD+): I533_16250.
(5) Butyryl-[acp] + Malonyl-[acyl-carrier protein] => 3-Oxohexanoyl-[acp]. Butyryl-[acp] + Malonyl-[acyl-carrier protein] <=> 3-Oxohexanoyl-[acp] + CO2 + Acyl-carrier protein (R04952, EC 2.3.1.179, 2.3.1.41). Catalysed by 3-oxoacyl-[acyl-carrier-protein] synthase I: I533_11940; 3-oxoacyl-[acyl-carrier-protein] synthase II: I533_08335.
(6) 3-Oxohexanoyl-[acp] => (3R)-3-Hydroxyhexanoyl-[acyl-carrier protein]. (3R)-3-Hydroxyhexanoyl-[acyl-carrier protein] + NADP+ <=> 3-Oxohexanoyl-[acp] + NADPH + H+ (R04953, EC 1.1.1.100). Catalysed by 3-oxoacyl-[acyl-carrier protein] reductase: I533_04885, I533_08325.
(7) (3R)-3-Hydroxyhexanoyl-[acyl-carrier protein] => trans-Hex-2-enoyl-[acp]. (3R)-3-Hydroxyhexanoyl-[acyl-carrier protein] <=> trans-Hex-2-enoyl-[acp] + H2O (R04954, EC 4.2.1.59). Catalysed by 3-hydroxyacyl-[acyl-carrier protein] dehydratase / trans-2-decenoyl-[acyl-carrier protein] isomerase: I533_10005; 3-hydroxyacyl-[acyl-carrier-protein] dehydratase: fabZ.
(8) trans-Hex-2-enoyl-[acp] => Hexanoyl-[acp]. Hexanoyl-[acp] + NAD+ <=> trans-Hex-2-enoyl-[acp] + NADH + H+ (R04955, EC 1.3.1.9). Catalysed by enoyl-[acyl-carrier protein] reductase / trans-2-enoyl-CoA reductase (NAD+): I533_16250.
(9) Hexanoyl-[acp] + Malonyl-[acyl-carrier protein] => 3-Oxooctanoyl-[acp]. Hexanoyl-[acp] + Malonyl-[acyl-carrier protein] <=> 3-Oxooctanoyl-[acp] + CO2 + Acyl-carrier protein (R04957, EC 2.3.1.179, 2.3.1.41). Catalysed by 3-oxoacyl-[acyl-carrier-protein] synthase I: I533_11940; 3-oxoacyl-[acyl-carrier-protein] synthase II: I533_08335.
(10) 3-Oxooctanoyl-[acp] => (3R)-3-Hydroxyoctanoyl-[acyl-carrier protein]. (3R)-3-Hydroxyoctanoyl-[acyl-carrier protein] + NADP+ <=> 3-Oxooctanoyl-[acp] + NADPH + H+ (R04536, EC 1.1.1.100). Catalysed by 3-oxoacyl-[acyl-carrier protein] reductase: I533_04885, I533_08325.
(11) (3R)-3-Hydroxyoctanoyl-[acyl-carrier protein] => trans-Oct-2-enoyl-[acp]. (3R)-3-Hydroxyoctanoyl-[acyl-carrier protein] <=> trans-Oct-2-enoyl-[acp] + H2O (R04537, EC 4.2.1.59). Catalysed by 3-hydroxyacyl-[acyl-carrier protein] dehydratase / trans-2-decenoyl-[acyl-carrier protein] isomerase: I533_10005; 3-hydroxyacyl-[acyl-carrier-protein] dehydratase: fabZ.
(12) trans-Oct-2-enoyl-[acp] => Octanoyl-[acp]. Octanoyl-[acp] + NAD+ <=> trans-Oct-2-enoyl-[acp] + NADH + H+ (R04958, EC 1.3.1.9). Catalysed by enoyl-[acyl-carrier protein] reductase / trans-2-enoyl-CoA reductase (NAD+): I533_16250.
(13) Octanoyl-[acp] + Malonyl-[acyl-carrier protein] => 3-Oxodecanoyl-[acp]. Octanoyl-[acp] + Malonyl-[acyl-carrier protein] <=> 3-Oxodecanoyl-[acp] + CO2 + Acyl-carrier protein (R04960, EC 2.3.1.179, 2.3.1.41). Catalysed by 3-oxoacyl-[acyl-carrier-protein] synthase I: I533_11940; 3-oxoacyl-[acyl-carrier-protein] synthase II: I533_08335.
(14) 3-Oxodecanoyl-[acp] => (3R)-3-Hydroxydecanoyl-[acyl-carrier protein]. (3R)-3-Hydroxydecanoyl-[acyl-carrier protein] + NADP+ <=> 3-Oxodecanoyl-[acp] + NADPH (R04534, EC 1.1.1.100). Catalysed by 3-oxoacyl-[acyl-carrier protein] reductase: I533_04885, I533_08325.
(15) (3R)-3-Hydroxydecanoyl-[acyl-carrier protein] => trans-Dec-2-enoyl-[acp]. (3R)-3-Hydroxydecanoyl-[acyl-carrier protein] <=> trans-Dec-2-enoyl-[acp] + H2O (R04535, EC 4.2.1.59). Catalysed by 3-hydroxyacyl-[acyl-carrier protein] dehydratase / trans-2-decenoyl-[acyl-carrier protein] isomerase: I533_10005; 3-hydroxyacyl-[acyl-carrier-protein] dehydratase: fabZ.
(16) trans-Dec-2-enoyl-[acp] => Decanoyl-[acp]. Decanoyl-[acp] + NAD+ <=> trans-Dec-2-enoyl-[acp] + NADH + H+ (R04961, EC 1.3.1.9). Catalysed by enoyl-[acyl-carrier protein] reductase / trans-2-enoyl-CoA reductase (NAD+): I533_16250.
(17) Decanoyl-[acp] + Malonyl-[acyl-carrier protein] => 3-Oxododecanoyl-[acp]. Decanoyl-[acp] + Malonyl-[acyl-carrier protein] <=> 3-Oxododecanoyl-[acp] + CO2 + Acyl-carrier protein (R04963, EC 2.3.1.179, 2.3.1.41). Catalysed by 3-oxoacyl-[acyl-carrier-protein] synthase I: I533_11940; 3-oxoacyl-[acyl-carrier-protein] synthase II: I533_08335.
(18) 3-Oxododecanoyl-[acp] => (3R)-3-Hydroxydodecanoyl-[acyl-carrier protein]. (3R)-3-Hydroxydodecanoyl-[acyl-carrier protein] + NADP+ <=> 3-Oxododecanoyl-[acp] + NADPH + H+ (R04964, EC 1.1.1.100). Catalysed by 3-oxoacyl-[acyl-carrier protein] reductase: I533_04885, I533_08325.
(19) (3R)-3-Hydroxydodecanoyl-[acyl-carrier protein] => trans-Dodec-2-enoyl-[acp]. (3R)-3-Hydroxydodecanoyl-[acyl-carrier protein] <=> trans-Dodec-2-enoyl-[acp] + H2O (R04965, EC 4.2.1.59). Catalysed by 3-hydroxyacyl-[acyl-carrier protein] dehydratase / trans-2-decenoyl-[acyl-carrier protein] isomerase: I533_10005; 3-hydroxyacyl-[acyl-carrier-protein] dehydratase: fabZ.
(20) trans-Dodec-2-enoyl-[acp] => Dodecanoyl-[acyl-carrier protein]. Dodecanoyl-[acyl-carrier protein] + NAD+ <=> trans-Dodec-2-enoyl-[acp] + NADH + H+ (R04724, EC 1.3.1.9). Catalysed by enoyl-[acyl-carrier protein] reductase / trans-2-enoyl-CoA reductase (NAD+): I533_16250.
(21) Dodecanoyl-[acyl-carrier protein] + Malonyl-[acyl-carrier protein] => 3-Oxotetradecanoyl-[acp]. Dodecanoyl-[acyl-carrier protein] + Malonyl-[acyl-carrier protein] <=> 3-Oxotetradecanoyl-[acp] + CO2 + Acyl-carrier protein (R04726, EC 2.3.1.179, 2.3.1.41). Catalysed by 3-oxoacyl-[acyl-carrier-protein] synthase I: I533_11940; 3-oxoacyl-[acyl-carrier-protein] synthase II: I533_08335.
(22) 3-Oxotetradecanoyl-[acp] => (3R)-3-Hydroxytetradecanoyl-[acyl-carrier protein]. (3R)-3-Hydroxytetradecanoyl-[acyl-carrier protein] + NADP+ <=> 3-Oxotetradecanoyl-[acp] + NADPH + H+ (R04566, EC 1.1.1.100). Catalysed by 3-oxoacyl-[acyl-carrier protein] reductase: I533_04885, I533_08325.
(23) (3R)-3-Hydroxytetradecanoyl-[acyl-carrier protein] => trans-Tetradec-2-enoyl-[acp]. (3R)-3-Hydroxytetradecanoyl-[acyl-carrier protein] <=> trans-Tetradec-2-enoyl-[acp] + H2O (R04568, EC 4.2.1.59). Catalysed by 3-hydroxyacyl-[acyl-carrier protein] dehydratase / trans-2-decenoyl-[acyl-carrier protein] isomerase: I533_10005; 3-hydroxyacyl-[acyl-carrier-protein] dehydratase: fabZ.
(24) trans-Tetradec-2-enoyl-[acp] => Tetradecanoyl-[acp]. Tetradecanoyl-[acp] + NAD+ <=> trans-Tetradec-2-enoyl-[acp] + NADH + H+ (R04966, EC 1.3.1.9). Catalysed by enoyl-[acyl-carrier protein] reductase / trans-2-enoyl-CoA reductase (NAD+): I533_16250.
(25) Tetradecanoyl-[acp] + Malonyl-[acyl-carrier protein] => 3-Oxohexadecanoyl-[acp]. Tetradecanoyl-[acp] + Malonyl-[acyl-carrier protein] <=> 3-Oxohexadecanoyl-[acp] + CO2 + Acyl-carrier protein (R04968, EC 2.3.1.179, 2.3.1.41). Catalysed by 3-oxoacyl-[acyl-carrier-protein] synthase I: I533_11940; 3-oxoacyl-[acyl-carrier-protein] synthase II: I533_08335.
(26) 3-Oxohexadecanoyl-[acp] => (3R)-3-Hydroxypalmitoyl-[acyl-carrier protein]. (3R)-3-Hydroxypalmitoyl-[acyl-carrier protein] + NADP+ <=> 3-Oxohexadecanoyl-[acp] + NADPH + H+ (R04543, EC 1.1.1.100). Catalysed by 3-oxoacyl-[acyl-carrier protein] reductase: I533_04885, I533_08325.
(27) (3R)-3-Hydroxypalmitoyl-[acyl-carrier protein] => trans-Hexadec-2-enoyl-[acp]. (3R)-3-Hydroxypalmitoyl-[acyl-carrier protein] <=> trans-Hexadec-2-enoyl-[acp] + H2O (R04544, EC 4.2.1.59). Catalysed by 3-hydroxyacyl-[acyl-carrier protein] dehydratase / trans-2-decenoyl-[acyl-carrier protein] isomerase: I533_10005; 3-hydroxyacyl-[acyl-carrier-protein] dehydratase: fabZ.
(28) trans-Hexadec-2-enoyl-[acp] => Hexadecanoyl-[acp]. Hexadecanoyl-[acp] + NAD+ <=> trans-Hexadec-2-enoyl-[acp] + NADH + H+ (R04969, EC 1.3.1.9). Catalysed by enoyl-[acyl-carrier protein] reductase / trans-2-enoyl-CoA reductase (NAD+): I533_16250.

## beta-Oxidation (module M00087, complete in this genome)
(1) Palmitoyl-CoA => trans-Hexadec-2-enoyl-CoA. Palmitoyl-CoA + FAD <=> trans-Hexadec-2-enoyl-CoA + FADH2 (R01279, EC 1.3.8.7, 1.3.99.-). Catalysed by acyl-CoA dehydrogenase: I533_00585, I533_11095; acyl-CoA dehydrogenase: fadE (I533_10570), I533_13465.
(2) trans-Hexadec-2-enoyl-CoA <=> (S)-3-Hydroxyhexadecanoyl-CoA. (S)-3-Hydroxyhexadecanoyl-CoA <=> trans-Hexadec-2-enoyl-CoA + H2O (R04738, EC 4.2.1.17). Catalysed by 3-hydroxyacyl-CoA dehydrogenase / enoyl-CoA hydratase / 3-hydroxybutyryl-CoA epimerase: fadJ (I533_06310); 3-hydroxyacyl-CoA dehydrogenase / enoyl-CoA hydratase / 3-hydroxybutyryl-CoA epimerase / enoyl-CoA isomerase: fadB (I533_02805).
(3) (S)-3-Hydroxyhexadecanoyl-CoA <=> 3-Oxopalmitoyl-CoA. (S)-3-Hydroxyhexadecanoyl-CoA + NAD+ <=> 3-Oxopalmitoyl-CoA + NADH + H+ (R04737, EC 1.1.1.35). Catalysed by 3-hydroxyacyl-CoA dehydrogenase / enoyl-CoA hydratase / 3-hydroxybutyryl-CoA epimerase: fadJ; 3-hydroxyacyl-CoA dehydrogenase / enoyl-CoA hydratase / 3-hydroxybutyryl-CoA epimerase / enoyl-CoA isomerase: fadB; 3-hydroxyacyl-CoA dehydrogenase: I533_08405.
(4) 3-Oxopalmitoyl-CoA <=> Tetradecanoyl-CoA + Acetyl-CoA. Tetradecanoyl-CoA + Acetyl-CoA <=> CoA + 3-Oxopalmitoyl-CoA (R03991, EC 2.3.1.16). Catalysed by acetyl-CoA acyltransferase: I533_08410, fadA (I533_02800), fadI (I533_06305).
(5) Tetradecanoyl-CoA => trans-Tetradec-2-enoyl-CoA. Tetradecanoyl-CoA + FAD <=> trans-Tetradec-2-enoyl-CoA + FADH2 (R03990, EC 1.3.8.7, 1.3.99.-). Catalysed by acyl-CoA dehydrogenase: I533_00585, I533_11095; acyl-CoA dehydrogenase: fadE, I533_13465.
(6) trans-Tetradec-2-enoyl-CoA <=> (S)-3-Hydroxytetradecanoyl-CoA. (S)-3-Hydroxytetradecanoyl-CoA <=> trans-Tetradec-2-enoyl-CoA + H2O (R04740, EC 4.2.1.17). Catalysed by 3-hydroxyacyl-CoA dehydrogenase / enoyl-CoA hydratase / 3-hydroxybutyryl-CoA epimerase: fadJ; 3-hydroxyacyl-CoA dehydrogenase / enoyl-CoA hydratase / 3-hydroxybutyryl-CoA epimerase / enoyl-CoA isomerase: fadB.
(7) (S)-3-Hydroxytetradecanoyl-CoA <=> 3-Oxotetradecanoyl-CoA. (S)-3-Hydroxytetradecanoyl-CoA + NAD+ <=> 3-Oxotetradecanoyl-CoA + NADH (R04739, EC 1.1.1.35). Catalysed by 3-hydroxyacyl-CoA dehydrogenase / enoyl-CoA hydratase / 3-hydroxybutyryl-CoA epimerase: fadJ; 3-hydroxyacyl-CoA dehydrogenase / enoyl-CoA hydratase / 3-hydroxybutyryl-CoA epimerase / enoyl-CoA isomerase: fadB; 3-hydroxyacyl-CoA dehydrogenase: I533_08405.
(8) 3-Oxotetradecanoyl-CoA <=> Lauroyl-CoA + Acetyl-CoA. Lauroyl-CoA + Acetyl-CoA <=> CoA + 3-Oxotetradecanoyl-CoA (R03858, EC 2.3.1.16). Catalysed by acetyl-CoA acyltransferase: I533_08410, fadA, fadI.
(9) Lauroyl-CoA => 2-trans-Dodecenoyl-CoA. Lauroyl-CoA + FAD <=> 2-trans-Dodecenoyl-CoA + FADH2 (R03857, EC 1.3.8.7, 1.3.99.-). Catalysed by acyl-CoA dehydrogenase: I533_00585, I533_11095; acyl-CoA dehydrogenase: fadE, I533_13465.
(10) 2-trans-Dodecenoyl-CoA <=> (S)-3-Hydroxydodecanoyl-CoA. (S)-3-Hydroxydodecanoyl-CoA <=> 2-trans-Dodecenoyl-CoA + H2O (R04170, EC 4.2.1.17). Catalysed by 3-hydroxyacyl-CoA dehydrogenase / enoyl-CoA hydratase / 3-hydroxybutyryl-CoA epimerase: fadJ; 3-hydroxyacyl-CoA dehydrogenase / enoyl-CoA hydratase / 3-hydroxybutyryl-CoA epimerase / enoyl-CoA isomerase: fadB.
(11) (S)-3-Hydroxydodecanoyl-CoA <=> 3-Oxododecanoyl-CoA. (S)-3-Hydroxydodecanoyl-CoA + NAD+ <=> 3-Oxododecanoyl-CoA + NADH + H+ (R04741, EC 1.1.1.35). Catalysed by 3-hydroxyacyl-CoA dehydrogenase / enoyl-CoA hydratase / 3-hydroxybutyryl-CoA epimerase: fadJ; 3-hydroxyacyl-CoA dehydrogenase / enoyl-CoA hydratase / 3-hydroxybutyryl-CoA epimerase / enoyl-CoA isomerase: fadB; 3-hydroxyacyl-CoA dehydrogenase: I533_08405.
(12) 3-Oxododecanoyl-CoA <=> Decanoyl-CoA + Acetyl-CoA. Decanoyl-CoA + Acetyl-CoA <=> CoA + 3-Oxododecanoyl-CoA (R04742, EC 2.3.1.16). Catalysed by acetyl-CoA acyltransferase: I533_08410, fadA, fadI.
(13) Decanoyl-CoA => trans-Dec-2-enoyl-CoA. Decanoyl-CoA + FAD <=> trans-Dec-2-enoyl-CoA + FADH2 (R04754, EC 1.3.8.7, 1.3.99.-). Catalysed by acyl-CoA dehydrogenase: I533_00585, I533_11095; acyl-CoA dehydrogenase: fadE, I533_13465.
(14) trans-Dec-2-enoyl-CoA <=> (S)-Hydroxydecanoyl-CoA. (S)-Hydroxydecanoyl-CoA <=> trans-Dec-2-enoyl-CoA + H2O (R04744, EC 4.2.1.17). Catalysed by 3-hydroxyacyl-CoA dehydrogenase / enoyl-CoA hydratase / 3-hydroxybutyryl-CoA epimerase: fadJ; 3-hydroxyacyl-CoA dehydrogenase / enoyl-CoA hydratase / 3-hydroxybutyryl-CoA epimerase / enoyl-CoA isomerase: fadB.
(15) (S)-Hydroxydecanoyl-CoA <=> 3-Oxodecanoyl-CoA. (S)-Hydroxydecanoyl-CoA + NAD+ <=> 3-Oxodecanoyl-CoA + NADH + H+ (R04743, EC 1.1.1.35). Catalysed by 3-hydroxyacyl-CoA dehydrogenase: I533_08405.
(16) 3-Oxodecanoyl-CoA <=> Octanoyl-CoA + Acetyl-CoA. Octanoyl-CoA + Acetyl-CoA <=> CoA + 3-Oxodecanoyl-CoA (R03778, EC 2.3.1.16). Catalysed by acetyl-CoA acyltransferase: I533_08410, fadA, fadI.
(17) Octanoyl-CoA => trans-Oct-2-enoyl-CoA. Octanoyl-CoA + FAD <=> trans-Oct-2-enoyl-CoA + FADH2 (R03777, EC 1.3.8.7, 1.3.99.-). Catalysed by acyl-CoA dehydrogenase: I533_00585, I533_11095; acyl-CoA dehydrogenase: fadE, I533_13465.
(18) trans-Oct-2-enoyl-CoA <=> (S)-3-Hydroxyoctanoyl-CoA. (S)-3-Hydroxyoctanoyl-CoA <=> trans-Oct-2-enoyl-CoA + H2O (R04746, EC 4.2.1.17). Catalysed by 3-hydroxyacyl-CoA dehydrogenase / enoyl-CoA hydratase / 3-hydroxybutyryl-CoA epimerase: fadJ; 3-hydroxyacyl-CoA dehydrogenase / enoyl-CoA hydratase / 3-hydroxybutyryl-CoA epimerase / enoyl-CoA isomerase: fadB.
(19) (S)-3-Hydroxyoctanoyl-CoA <=> 3-Oxooctanoyl-CoA. (S)-3-Hydroxyoctanoyl-CoA + NAD+ <=> 3-Oxooctanoyl-CoA + NADH + H+ (R04745, EC 1.1.1.35). Catalysed by 3-hydroxyacyl-CoA dehydrogenase / enoyl-CoA hydratase / 3-hydroxybutyryl-CoA epimerase: fadJ; 3-hydroxyacyl-CoA dehydrogenase / enoyl-CoA hydratase / 3-hydroxybutyryl-CoA epimerase / enoyl-CoA isomerase: fadB; 3-hydroxyacyl-CoA dehydrogenase: I533_08405.
(20) 3-Oxooctanoyl-CoA <=> Hexanoyl-CoA + Acetyl-CoA. Hexanoyl-CoA + Acetyl-CoA <=> CoA + 3-Oxooctanoyl-CoA (R04747, EC 2.3.1.16). Catalysed by acetyl-CoA acyltransferase: I533_08410, fadA, fadI.
(21) Hexanoyl-CoA => trans-Hex-2-enoyl-CoA. Hexanoyl-CoA + FAD <=> trans-Hex-2-enoyl-CoA + FADH2 (R04751, EC 1.3.8.7, 1.3.99.-). Catalysed by acyl-CoA dehydrogenase: I533_00585, I533_11095; acyl-CoA dehydrogenase: fadE, I533_13465.
(22) trans-Hex-2-enoyl-CoA <=> (S)-Hydroxyhexanoyl-CoA. (S)-Hydroxyhexanoyl-CoA <=> trans-Hex-2-enoyl-CoA + H2O (R04749, EC 4.2.1.17). Catalysed by 3-hydroxyacyl-CoA dehydrogenase / enoyl-CoA hydratase / 3-hydroxybutyryl-CoA epimerase: fadJ; 3-hydroxyacyl-CoA dehydrogenase / enoyl-CoA hydratase / 3-hydroxybutyryl-CoA epimerase / enoyl-CoA isomerase: fadB.
(23) (S)-Hydroxyhexanoyl-CoA <=> 3-Oxohexanoyl-CoA. (S)-Hydroxyhexanoyl-CoA + NAD+ <=> 3-Oxohexanoyl-CoA + NADH + H+ (R04748, EC 1.1.1.35). Catalysed by 3-hydroxyacyl-CoA dehydrogenase / enoyl-CoA hydratase / 3-hydroxybutyryl-CoA epimerase: fadJ; 3-hydroxyacyl-CoA dehydrogenase / enoyl-CoA hydratase / 3-hydroxybutyryl-CoA epimerase / enoyl-CoA isomerase: fadB; 3-hydroxyacyl-CoA dehydrogenase: I533_08405.
(24) 3-Oxohexanoyl-CoA <=> Butanoyl-CoA + Acetyl-CoA. Acetyl-CoA + Butanoyl-CoA <=> CoA + 3-Oxohexanoyl-CoA (R01177, EC 2.3.1.16, 2.3.1.9). Catalysed by acetyl-CoA C-acetyltransferase: I533_08070, I533_08410; acetyl-CoA acyltransferase: I533_08410, fadA, fadI.
(25) Butanoyl-CoA <=> Crotonoyl-CoA. Butanoyl-CoA + FAD <=> FADH2 + Crotonoyl-CoA (R01175, EC 1.3.8.7, 1.3.99.-). Catalysed by acyl-CoA dehydrogenase: I533_00585, I533_11095; acyl-CoA dehydrogenase: fadE, I533_13465.
(26) Crotonoyl-CoA <=> (S)-3-Hydroxybutanoyl-CoA. (S)-3-Hydroxybutanoyl-CoA <=> Crotonoyl-CoA + H2O (R03026, EC 4.2.1.17). Catalysed by 3-hydroxyacyl-CoA dehydrogenase / enoyl-CoA hydratase / 3-hydroxybutyryl-CoA epimerase: fadJ; 3-hydroxyacyl-CoA dehydrogenase / enoyl-CoA hydratase / 3-hydroxybutyryl-CoA epimerase / enoyl-CoA isomerase: fadB.
(27) (S)-3-Hydroxybutanoyl-CoA <=> Acetoacetyl-CoA. (S)-3-Hydroxybutanoyl-CoA + NAD+ <=> Acetoacetyl-CoA + NADH + H+ (R01975, EC 1.1.1.35). Catalysed by 3-hydroxyacyl-CoA dehydrogenase / enoyl-CoA hydratase / 3-hydroxybutyryl-CoA epimerase: fadJ; 3-hydroxyacyl-CoA dehydrogenase / enoyl-CoA hydratase / 3-hydroxybutyryl-CoA epimerase / enoyl-CoA isomerase: fadB; 3-hydroxyacyl-CoA dehydrogenase: I533_08405.
(28) Acetoacetyl-CoA <=> Acetyl-CoA. 2 Acetyl-CoA <=> CoA + Acetoacetyl-CoA (R00238, EC 2.3.1.16, 2.3.1.9). Catalysed by acetyl-CoA C-acetyltransferase: I533_08070, I533_08410; acetyl-CoA acyltransferase: I533_08410, fadA, fadI.

## Fatty acid biosynthesis, initiation (module M00082, complete in this genome)
(1) Acetyl-CoA => Malonyl-CoA. ATP + Acetyl-CoA + HCO3- <=> ADP + Orthophosphate + Malonyl-CoA (R00742, EC 6.4.1.2). Catalysed by acetyl-CoA carboxylase, biotin carboxylase subunit: I533_18415; acetyl-CoA carboxylase carboxyl transferase subunit alpha: I533_04635; acetyl-CoA carboxylase carboxyl transferase subunit beta: I533_11890; acetyl-CoA carboxylase biotin carboxyl carrier protein: I533_18410.
(2) Malonyl-CoA => Malonyl-[acyl-carrier protein]. Malonyl-CoA + Acyl-carrier protein <=> CoA + Malonyl-[acyl-carrier protein] (R01626, EC 2.3.1.39). Catalysed by [acyl-carrier-protein] S-malonyltransferase: I533_08320.
(3) From the substrate of step 1: Acetyl-CoA => Acetyl-[acyl-carrier protein]. Reaction R01624. No gene is listed for this step.
(4) Acetyl-[acyl-carrier protein] + Malonyl-[acyl-carrier protein] => Acetoacetyl-[acp]. Reaction R04355 (I533_11940, I533_08335), as in step 1 of module M00083.
- Alternative to steps 3-4: Acetyl-CoA + Malonyl-[acyl-carrier protein] => Acetoacetyl-[acp]. Acetyl-CoA + Malonyl-[acyl-carrier protein] <=> Acetoacetyl-[acp] + CoA + CO2 (R10707, EC 2.3.1.180). Catalysed by 3-oxoacyl-[acyl-carrier-protein] synthase III: I533_08315.

## Further reactions
- Hexadecanoic acid => Palmitoyl-CoA. ATP + Hexadecanoic acid + CoA <=> AMP + Palmitoyl-CoA + Diphosphate (R01280, EC 6.2.1.3). Catalysed by long-chain-fatty-acid---CoA ligase: I533_11280, I533_12195.
- Hexadecanoyl-[acp] => 3-Oxostearoyl-[acp]. Hexadecanoyl-[acp] + Malonyl-[acyl-carrier protein] <=> 3-Oxostearoyl-[acp] + Acyl-carrier protein + CO2 (R07762, EC 2.3.1.179, 2.3.1.41). Catalysed by 3-oxoacyl-[acyl-carrier-protein] synthase I: I533_11940; 3-oxoacyl-[acyl-carrier-protein] synthase II: I533_08335.
- 3-Oxostearoyl-[acp] => (3R)-3-Hydroxyoctadecanoyl-[acyl-carrier protein]. 3-Oxostearoyl-[acp] + NADPH + H+ <=> (3R)-3-Hydroxyoctadecanoyl-[acyl-carrier protein] + NADP+ (R07763, EC 1.1.1.100). Catalysed by 3-oxoacyl-[acyl-carrier protein] reductase: I533_04885, I533_08325.
- (3R)-3-Hydroxyoctadecanoyl-[acyl-carrier protein] => (2E)-Octadecenoyl-[acp]. (3R)-3-Hydroxyoctadecanoyl-[acyl-carrier protein] <=> (2E)-Octadecenoyl-[acp] + H2O (R07764, EC 2.3.1.-, 4.2.1.-). Catalysed by 3-hydroxyacyl-[acyl-carrier-protein] dehydratase: fabZ.
- Links Stearoyl-CoA and Oleoyl-CoA. Stearoyl-CoA + 2 Ferrocytochrome b5 + Oxygen + 2 H+ <=> Oleoyl-CoA + 2 Ferricytochrome b5 + 2 H2O (R02222, EC 1.14.19.1). Catalysed by stearoyl-CoA desaturase (Delta-9 desaturase): I533_15785.
- Links Stearoyl-CoA and Oleoyl-CoA. Stearoyl-CoA + NADPH + H+ + Oxygen <=> Oleoyl-CoA + NADP+ + 2 H2O (R12048, EC 1.14.19.-). Catalysed by NADPH-dependent stearoyl-CoA 9-desaturase: I533_05945.

## Modules complete in this genome
- beta-Oxidation, acyl-CoA synthesis (M00086)
- Fatty acid biosynthesis, initiation (M00082)
- Fatty acid biosynthesis, elongation (M00083)
- beta-Oxidation (M00087)
